Valine, leucine and isoleucine degradation - Bacillus subtilis subsp. subtilis AG1839
KEGG pathway bsut00280
Organism: Bacillus subtilis subsp. subtilis AG1839 (Prokaryotes > Bacteria > Bacilli > Bacillus)
Derived from the reference map by orthology, which does not show that the pathway is active here.
Class: Metabolism > Amino acid metabolism

Leucine degradation, leucine => acetoacetate + acetyl-CoA (module M00036, partly present):
1. L-Leucine <=> 4-Methyl-2-oxopentanoate. L-Leucine + 2-Oxoglutarate <=> 4-Methyl-2-oxopentanoate + L-Glutamate (R01090, EC 2.6.1.42). Catalysed by branched-chain amino acid aminotransferase: ilvE (BSUB_00287), ilvK (BSUB_04094).
2. 4-Methyl-2-oxopentanoate + Enzyme N6-(lipoyl)lysine => [Dihydrolipoyllysine-residue (2-methylpropanoyl)transferase] S-(3-methylbutanoyl)dihydrolipoyllysine. 4-Methyl-2-oxopentanoate + Thiamin diphosphate <=> 3-Methyl-1-hydroxybutyl-ThPP + CO2 (R07601, EC 1.2.4.4). Catalysed by 2-oxoisovalerate dehydrogenase E1 component subunit alpha: bkdAA (BSUB_02579); 2-oxoisovalerate dehydrogenase E1 component subunit beta: bkdAB (BSUB_02578). Then: 3-Methyl-1-hydroxybutyl-ThPP + Enzyme N6-(lipoyl)lysine <=> [Dihydrolipoyllysine-residue (2-methylpropanoyl)transferase] S-(3-methylbutanoyl)dihydrolipoyllysine + Thiamin diphosphate (R07602, EC 1.2.4.4). Catalysed by 2-oxoisovalerate dehydrogenase E1 component subunit alpha: bkdAA; 2-oxoisovalerate dehydrogenase E1 component subunit beta: bkdAB.
3. [Dihydrolipoyllysine-residue (2-methylpropanoyl)transferase] S-(3-methylbutanoyl)dihydrolipoyllysine => 3-Methylbutanoyl-CoA + Enzyme N6-(dihydrolipoyl)lysine. 3-Methylbutanoyl-CoA + Enzyme N6-(dihydrolipoyl)lysine <=> CoA + [Dihydrolipoyllysine-residue (2-methylpropanoyl)transferase] S-(3-methylbutanoyl)dihydrolipoyllysine (R04097, EC 2.3.1.168). Catalysed by 2-oxoisovalerate dehydrogenase E2 component (dihydrolipoyl transacylase): bkdB (BSUB_02577).
4. Enzyme N6-(dihydrolipoyl)lysine => Enzyme N6-(lipoyl)lysine. Enzyme N6-(dihydrolipoyl)lysine + NAD+ <=> Enzyme N6-(lipoyl)lysine + NADH + H+ (R07618, EC 1.8.1.4). Catalysed by dihydrolipoyl dehydrogenase: acoL (BSUB_00884), pdhD (BSUB_01589), lpdV (BSUB_02580).
5. From the product of step 3: 3-Methylbutanoyl-CoA => 3-Methylcrotonyl-CoA. Reaction R04095. No gene is listed for this step.
6. 3-Methylcrotonyl-CoA => 3-Methylglutaconyl-CoA. Reaction R04138. No gene is listed for this step.
7. 3-Methylglutaconyl-CoA <=> (S)-3-Hydroxy-3-methylglutaryl-CoA. Reaction R02085. No gene is listed for this step.
8. (S)-3-Hydroxy-3-methylglutaryl-CoA => Acetoacetate. (S)-3-Hydroxy-3-methylglutaryl-CoA <=> Acetyl-CoA + Acetoacetate (R01360, EC 4.1.3.4). Catalysed by hydroxymethylglutaryl-CoA lyase: yngG (BSUB_01961).

Further reactions:
  Propanoyl-CoA => (S)-Methylmalonyl-CoA. ATP + Propanoyl-CoA + HCO3- <=> ADP + Orthophosphate + (S)-Methylmalonyl-CoA (R01859, EC 6.4.1.3). Catalysed by propionyl-CoA carboxylase beta subunit: yqjD (BSUB_02565).
  (S)-Methylmalonyl-CoA <=> (R)-Methylmalonyl-CoA. (R)-Methylmalonyl-CoA <=> (S)-Methylmalonyl-CoA (R02765, EC 5.1.99.1). Catalysed by methylmalonyl-CoA/ethylmalonyl-CoA epimerase: yqjC (BSUB_02566).
  L-Leucine <=> 4-Methyl-2-oxopentanoate. L-Leucine + H2O + NAD+ <=> 4-Methyl-2-oxopentanoate + Ammonia + NADH + H+ (R01088, EC 1.4.1.9). Catalysed by leucine dehydrogenase: bcd (BSUB_02582).
  3-Methyl-2-oxobutanoic acid + Thiamin diphosphate => 2-Methyl-1-hydroxypropyl-ThPP. 3-Methyl-2-oxobutanoic acid + Thiamin diphosphate <=> 2-Methyl-1-hydroxypropyl-ThPP + CO2 (R07599, EC 1.2.4.4). Catalysed by 2-oxoisovalerate dehydrogenase E1 component subunit alpha: bkdAA; 2-oxoisovalerate dehydrogenase E1 component subunit beta: bkdAB.
  2-Methyl-1-hydroxypropyl-ThPP + Enzyme N6-(lipoyl)lysine <=> [Dihydrolipoyllysine-residue (2-methylpropanoyl)transferase] S-(2-methylpropanoyl)dihydrolipoyllysine + Thiamin diphosphate (R07600, EC 1.2.4.4). Catalysed by 2-oxoisovalerate dehydrogenase E1 component subunit alpha: bkdAA; 2-oxoisovalerate dehydrogenase E1 component subunit beta: bkdAB.
  (S)-3-Methyl-2-oxopentanoic acid + Thiamin diphosphate => 2-Methyl-1-hydroxybutyl-ThPP. (S)-3-Methyl-2-oxopentanoic acid + Thiamin diphosphate <=> 2-Methyl-1-hydroxybutyl-ThPP + CO2 (R07603, EC 1.2.4.4). Catalysed by 2-oxoisovalerate dehydrogenase E1 component subunit alpha: bkdAA; 2-oxoisovalerate dehydrogenase E1 component subunit beta: bkdAB.
  Enzyme N6-(lipoyl)lysine + 2-Methyl-1-hydroxybutyl-ThPP => [Dihydrolipoyllysine-residue (2-methylpropanoyl)transferase] S-(2-methylbutanoyl)dihydrolipoyllysine + Thiamin diphosphate. 2-Methyl-1-hydroxybutyl-ThPP + Enzyme N6-(lipoyl)lysine <=> [Dihydrolipoyllysine-residue (2-methylpropanoyl)transferase] S-(2-methylbutanoyl)dihydrolipoyllysine + Thiamin diphosphate (R07604, EC 1.2.4.4). Catalysed by 2-oxoisovalerate dehydrogenase E1 component subunit alpha: bkdAA; 2-oxoisovalerate dehydrogenase E1 component subunit beta: bkdAB.
  [Dihydrolipoyllysine-residue (2-methylpropanoyl)transferase] S-(2-methylbutanoyl)dihydrolipoyllysine => (S)-2-Methylbutanoyl-CoA + Enzyme N6-(dihydrolipoyl)lysine. (S)-2-Methylbutanoyl-CoA + Enzyme N6-(dihydrolipoyl)lysine <=> CoA + [Dihydrolipoyllysine-residue (2-methylpropanoyl)transferase] S-(2-methylbutanoyl)dihydrolipoyllysine (R03174, EC 2.3.1.168). Catalysed by 2-oxoisovalerate dehydrogenase E2 component (dihydrolipoyl transacylase): bkdB.
  (S)-2-Methylbutanoyl-CoA => 2-Methylbut-2-enoyl-CoA. (S)-2-Methylbutanoyl-CoA + Acceptor <=> 2-Methylbut-2-enoyl-CoA + Reduced acceptor (R03172, EC 1.3.8.1). Catalysed by butyryl-CoA dehydrogenase: acdA (BSUB_03952).
  2-Methylacetoacetyl-CoA => Propanoyl-CoA + Acetyl-CoA. Propanoyl-CoA + Acetyl-CoA <=> CoA + 2-Methylacetoacetyl-CoA (R00927, EC 2.3.1.16). Catalysed by acetyl-CoA acyltransferase: fadA (BSUB_03504).
  Acetyl-CoA <=> Acetoacetyl-CoA. 2 Acetyl-CoA <=> CoA + Acetoacetyl-CoA (R00238, EC 2.3.1.16, 2.3.1.9). Catalysed by acetyl-CoA C-acetyltransferase: yhfS (BSUB_01132), mmgA (BSUB_02591); acetyl-CoA acyltransferase: fadA.
  [Dihydrolipoyllysine-residue (2-methylpropanoyl)transferase] S-(2-methylpropanoyl)dihydrolipoyllysine => 2-Methylpropanoyl-CoA + Enzyme N6-(dihydrolipoyl)lysine. 2-Methylpropanoyl-CoA + Enzyme N6-(dihydrolipoyl)lysine <=> CoA + [Dihydrolipoyllysine-residue (2-methylpropanoyl)transferase] S-(2-methylpropanoyl)dihydrolipoyllysine (R02662, EC 2.3.1.168). Catalysed by 2-oxoisovalerate dehydrogenase E2 component (dihydrolipoyl transacylase): bkdB.
  2-Methylpropanoyl-CoA => 2-Methylprop-2-enoyl-CoA. 2-Methylpropanoyl-CoA + Acceptor <=> 2-Methylprop-2-enoyl-CoA + Reduced acceptor (R02661, EC 1.3.8.1). Catalysed by butyryl-CoA dehydrogenase: acdA.
  (S)-Methylmalonate semialdehyde => Methylmalonate. (S)-Methylmalonate semialdehyde + NAD+ + H2O <=> Methylmalonate + NADH + H+ (R03869, EC 1.2.1.3). Catalysed by aldehyde dehydrogenase (NAD+): dhaS (BSUB_02078), ywdH (BSUB_04032), aldY (BSUB_04122), aldX (BSUB_04228).
  Acetoacetate <=> Acetoacetyl-CoA. Succinyl-CoA + Acetoacetate <=> Succinate + Acetoacetyl-CoA (R00410, EC 2.8.3.5). Catalysed by 3-oxoacid CoA-transferase subunit A: scoA (BSUB_04139); 3-oxoacid CoA-transferase subunit B: scoB (BSUB_04138).
  L-Valine <=> 3-Methyl-2-oxobutanoic acid. L-Valine + 2-Oxoglutarate <=> 3-Methyl-2-oxobutanoic acid + L-Glutamate (R01214, EC 2.6.1.42). Catalysed by branched-chain amino acid aminotransferase: ilvE, ilvK.
  L-Valine <=> 3-Methyl-2-oxobutanoic acid. L-Valine + H2O + NAD+ <=> 3-Methyl-2-oxobutanoic acid + Ammonia + NADH + H+ (R01434, EC 1.4.1.9). Catalysed by leucine dehydrogenase: bcd.
  2-Methyl-3-oxopropanoate => Propanoyl-CoA. 2-Methyl-3-oxopropanoate + CoA + NAD+ <=> Propanoyl-CoA + CO2 + NADH + H+ (R00922, EC 1.2.1.27). Catalysed by malonate-semialdehyde dehydrogenase (acetylating) / methylmalonate-semialdehyde dehydrogenase: mmsA (BSUB_04218).
  L-Isoleucine => (S)-3-Methyl-2-oxopentanoic acid. L-Isoleucine + H2O + Oxygen <=> (S)-3-Methyl-2-oxopentanoic acid + Ammonia + Hydrogen peroxide (R02197, EC 1.4.3.2). Catalysed by L-amino-acid oxidase: yobN (BSUB_02048).
  L-Isoleucine <=> (S)-3-Methyl-2-oxopentanoic acid. L-Isoleucine + 2-Oxoglutarate <=> (S)-3-Methyl-2-oxopentanoic acid + L-Glutamate (R02199, EC 2.6.1.42). Catalysed by branched-chain amino acid aminotransferase: ilvE, ilvK.
  L-3-Aminoisobutanoate <=> (S)-Methylmalonate semialdehyde. L-3-Aminoisobutanoate + 2-Oxoglutarate <=> (S)-Methylmalonate semialdehyde + L-Glutamate (R04188, EC 2.6.1.22). Catalysed by 4-aminobutyrate aminotransferase / (S)-3-amino-2-methylpropionate transaminase / 5-aminovalerate transaminase: gabT (BSUB_00441).
